AGORA2 Acinetobacter baumannii AB 908 13, a genome-scale metabolic model of Acinetobacter baumannii AB 908 13: subsystems with one or two reactions

Polycyclic aromatic hydrocarbon degradation
1. Salicylate hydroxylase (EC 1.14.13.1) (1H2NPTH)
   1-Hydroxy-2-naphthoate + 2 H+ + NADH + O2 => 1,2-Naphthalenediol + CO2 + H2O + NAD+  (cytosol)
   Genes: B763_RS0117450
2. salicylate,NADH:oxygen oxidoreductase (1-hydroxylating, decarboxylating) (SALCACD), EC 1.14.13.1
   H+ + NADH + O2 + Salicylic acid, o-Hydroxybenzoic acid => Catechol + CO2 + H2O + NAD+  (cytosol)
   Genes: B763_RS0117450

Carbon fixation pathways in prokaryotes
1. 3-Hydroxypropionyl-CoA hydro-lyase (3HPCOAHL)
   3-hydroxypropanoyl-CoA(4-) <=> H2O + acryloyl-CoA(4-)  (cytosol)
   Genes: B763_RS0115600 or B763_RS0104670 or B763_RS0114175 or B763_RS0100755 or B763_RS0108280 or B763_RS0107670

Aminobenzoate degradation
1. 4-Nitrophenyl phosphate phosphohydrolase (4NTPPH2), EC 3.1.3.1, 3.1.3.2, 3.1.3.41
   4-nitrophenyl phosphate(2-) + H2O => H+ + phosphate + 4-Hydroxynitrobenzene, p-Nitrophenol  (cytosol)
   Genes: B763_RS0102095

Phosphonate and phosphinate metabolism
1. 2 aminoethylphosphonate pyruvate transaminase (AEPPT), EC 2.6.1.37
   (2-Aminoethyl)phosphonate + Pyruvate => L-alanine + Phosphonoacetaldehyde  (cytosol)
   Genes: B763_RS0108310

Nucleotide sugar metabolism
1. Glucose-1-Phosphate Thymidylyltransferase (G1PTT), EC 2.7.7.24
   dTTP + D-Glucose 1-phosphate + H+ => dTDP-glucose(2-) + Diphosphate  (cytosol)
2. DTDPglucose 4, 6-Dehydratase (TDPGDH), EC 4.2.1.46
   dTDP-glucose(2-) => dTDP-4-dehydro-6-deoxy-alpha-D-glucose(2-) + H2O  (cytosol)

Galactose metabolism
1. UTP-Glucose-1-Phosphate Uridylyltransferase (GALU), EC 2.7.7.9
   D-Glucose 1-phosphate + H+ + UTP <=> Diphosphate + UDPglucose  (cytosol)
   Genes: B763_RS0106560
2. UDPglucose 4-Epimerase (UDPG4E), EC 5.1.3.2
   UDPglucose <=> UDP-D-galactose(2-)  (cytosol)
   Genes: B763_RS0106540 or B763_RS0106575 or B763_RS0106520 or B763_RS0106485 or B763_RS0102340

tRNA Charging
1. glutamyl-tRNA reductase (GLUTRR), EC 1.2.1.70
   L-Glutamyl-tRNA(Glu) + H+ + NADPH => L-Glutamate 1-semialdehyde + NADP+ + tRNA (Glu)  (cytosol)
   Genes: B763_RS0104065
2. Glutamyl-tRNA synthetase (GLUTRS), EC 6.1.1.17
   ATP + L-glutamate + tRNA (Glu) => AMP + L-Glutamyl-tRNA(Glu) + Diphosphate  (cytosol)
   Genes: B763_RS0102810

Miscellaneous
1. Carboxylic Acid Dissociation (H2CO3D), EC 4.2.1.1
   CO2 + H2O <=> H+ + Bicarbonate  (cytosol)
   Genes: B763_RS0102715 or B763_RS0104890

Biosynthesis of siderophore group nonribosomal peptides
1. isochorismatase (ICHORT), EC 3.3.2.1
   H2O + Isochorismate => 2,3-Dihydro-2,3-dihydroxybenzoate + Pyruvate  (cytosol)
   Genes: B763_RS0104160

Transport, extracellular
1. Indole-3-pyruvate decarboxylase (INDPYRD), EC 4.1.1.43, 4.1.1.74
   H+ + Indolepyruvate <=> CO2 + indol-3-ylacetaldehyde  (cytosol)
   Genes: B763_RS0112670

Aminophosphonate metabolism
1. phosphonoacetaldehyde hydrolase (PACTH), EC 3.11.1.1
   H2O + Phosphonoacetaldehyde => Acetaldehyde + phosphate  (cytosol)
   Genes: B763_RS0108305

Oxidative phosphorylation
1. Inorganic Diphosphatase (PPA), EC 3.6.1.1
   H2O + Diphosphate => H+ + 2 phosphate  (cytosol)
   Genes: B763_RS0113700

Starch and sucrose metabolism
1. alpha,alpha-trehalose-phosphate synthase (UDP-forming) (TRE6PS), EC 2.4.1.15
   D-Glucose 6-phosphate + UDPglucose => H+ + alpha,alpha-Trehalose 6-phosphate + UDP  (cytosol)
   Genes: B763_RS0103905
2. trehalose-phosphatase (TRE6PP), EC 3.1.3.12
   H2O + alpha,alpha-Trehalose 6-phosphate => phosphate + Trehalose  (cytosol)
   Genes: B763_RS0103910